One carbon pool by folate in Helicobacter pylori (strain B8)
Subsystem of Path2Models BMID000000141404, a genome-scale metabolic model of Helicobacter pylori (strain B8). It holds 16 reactions and 8 genes.
The model assigns no subsystems; reactions are grouped by the KEGG pathway of their KEGG reaction, so a group may be only a fragment of its pathway. Arrows are two-way because the pipeline did not curate directions.

1. 5,10-methylenetetrahydrofolate,NADPH:dUMP C-methyltransferase (MNXR16754_i), EC 2.1.1.148
   H(+) + (6R)-5,10-methylenetetrahydrofolate + dUMP + NADPH <-> dTMP + NADP(+) + (6S)-5,6,7,8-tetrahydrofolate  (intracellular)
   Genes: HPB8_1709 or MetaCyc_GJAE_1742_MONOMER
   KEGG R06613

2. 5,10-Methylenetetrahydrofolate:dUMP C-methyltransferase (MNXR5095_i), EC 2.1.1.45
   (6R)-5,10-methylenetetrahydrofolate + dUMP <-> dTMP + dihydrofolate(2-)  (intracellular)
   KEGG R02101

3. 5,6,7,8-tetrahydrofolate:NADP+ oxidoreductase (MNXR1561_i), EC 1.5.1.3
   H(+) + dihydrofolate(2-) + NADPH <-> NADP(+) + (6S)-5,6,7,8-tetrahydrofolate  (intracellular)
   KEGG R00939

4. 5,10-methylenetetrahydrofolate:NADP+ oxidoreductase (MNXR3642_i), EC 1.5.1.5
   (6R)-5,10-methylenetetrahydrofolate + NADP(+) <-> (6R)-5,10-methenyltetrahydrofolate + NADPH  (intracellular)
   Genes: HPB8_773 or MetaCyc_GJAE_794_MONOMER
   KEGG R01220

5. 5,10-Methenyltetrahydrofolate 5-hydrolase (decyclizing) (MNXR3641_i), EC 3.5.4.9, 6.3.4.3
   H2O + (6R)-5,10-methenyltetrahydrofolate <-> H(+) + 10-formyltetrahydrofolate(2-)  (intracellular)
   Genes: HPB8_773 or MetaCyc_GJAE_794_MONOMER
   KEGG R01655

6. 10-Formyltetrahydrofolate amidohydrolase (MNXR2317_i), EC 3.5.1.10
   H2O + 10-formyltetrahydrofolate(2-) <-> H(+) + formate + (6S)-5,6,7,8-tetrahydrofolate  (intracellular)
   Genes: HPB8_107 or MetaCyc_GJAE_107_MONOMER
   KEGG R00944

7. Formate:tetrahydrofolate ligase (ADP-forming) (MNXR2319_i), EC 3.5.4.9, 6.3.4.3
   ATP + formate + (6S)-5,6,7,8-tetrahydrofolate <-> 10-formyltetrahydrofolate(2-) + ADP + phosphate  (intracellular)
   KEGG R00943

8. 10-Formyltetrahydrofolate:5'-phosphoribosylglycinamide formyltransferase (MNXR2551_i), EC 2.1.2.2
   H(+) + N(2)-formyl-N(1)-(5-phospho-D-ribosyl)glycinamide(2-) + (6S)-5,6,7,8-tetrahydrofolate <-> 10-formyltetrahydrofolate(2-) + N(1)-(5-phospho-D-ribosyl)glycinamide(1-)  (intracellular)
   KEGG R04325

9. 5,10-Methylenetetrahydrofolate:glycine hydroxymethyltransferase (MNXR2619_i), EC 2.1.2.1
   (6R)-5,10-methylenetetrahydrofolate + H2O + glycine <-> L-serine + (6S)-5,6,7,8-tetrahydrofolate  (intracellular)
   Genes: HPB8_1383 or MetaCyc_GJAE_1407_MONOMER
   KEGG R00945

10. 5,10-Methylenetetrahydrofolate:D-alanine 2-hydroxymethyltransferase (MNXR14750_i), EC 2.1.2.7
   D-alanine zwitterion + (6R)-5,10-methylenetetrahydrofolate + H2O <-> 2-methylserine zwitterion + (6S)-5,6,7,8-tetrahydrofolate  (intracellular)
   Genes: HPB8_1383
   KEGG R01225

11. S-aminomethyldihydrolipoylprotein:(6S)-tetrahydrofolate aminomethyltransferase (ammonia-forming) (MNXR55550_i), EC 2.1.2.10
   NH4(+) + dihydrolipoylprotein + (6R)-5,10-methylenetetrahydrofolate <-> (6S)-5,6,7,8-tetrahydrofolate + S(8)-aminomethyldihydrolipoylprotein  (intracellular)
   Genes: HPB8_1383
   KEGG R04125

12. Trimethylsulfonium:tetrahydrofolate N-methyltransferase (MNXR15078_i), EC 2.1.1.19
   H(+) + 5-methyltetrahydrofolate(2-) + dimethyl sulfide <-> trimethylsulfonium + (6S)-5,6,7,8-tetrahydrofolate  (intracellular)
   KEGG R02573

13. 5-Methyltetrahydrofolate:L-homocysteine S-methyltransferase (MNXR3495_i), EC 2.1.1.13, 2.1.1.14
   L-methionine zwitterion + (6S)-5,6,7,8-tetrahydrofolate <-> homocysteine zwitterion + 5-methyltetrahydrofolate(2-)  (intracellular)
   KEGG R00946

14. 5-methyltetrahydrofolate:ferredoxin oxidoreductase (MNXR8683_i), EC 1.5.7.1
   2 H(+) + 2 reduced ferredoxin + (6R)-5,10-methylenetetrahydrofolate <-> 2 oxidized ferredoxin + 5-methyltetrahydrofolate(2-)  (intracellular)
   KEGG R01217

15. 5-methyltetrahydrofolate:NAD+ oxidoreductase (MNXR3644_i), EC 1.5.1.20
   H(+) + NADH(2-) + (6R)-5,10-methylenetetrahydrofolate <-> 5-methyltetrahydrofolate(2-) + NAD(+)  (intracellular)
   KEGG R07168

16. 5,10-methylenetetrahydrofolate:NAD+ oxidoreductase (MNXR3643_i), EC 1.5.1.15, 1.5.1.5
   (6R)-5,10-methylenetetrahydrofolate + NAD(+) <-> NADH(2-) + (6R)-5,10-methenyltetrahydrofolate  (intracellular)
   Genes: HPB8_773 or MetaCyc_GJAE_794_MONOMER
   KEGG R01218

Genes: HPB8_1709, MetaCyc_GJAE_1742_MONOMER, HPB8_1383, MetaCyc_GJAE_1407_MONOMER, HPB8_107, MetaCyc_GJAE_107_MONOMER, HPB8_773, MetaCyc_GJAE_794_MONOMER